Pathway: RNA degradation - Sorangium cellulosum So ce56
KEGG pathway scl03018
Organism: Sorangium cellulosum So ce56 (Prokaryotes > Bacteria > Myxococcota > Sorangium)
Genes are placed on KEGG's reference pathway by orthology. The organism may not use every step.
Class: Genetic Information Processing > Folding, sorting and degradation

Genes:
* eno (sce7698): Phosphopyruvate hydratase [K01689; EC 4.2.1.11]
* pnpA (sce4541): polynucleotide phosphorylase [K00962; EC 2.7.7.8]
* deaD2 (sce3532): High confidence in function and specificity [K11927; EC 5.6.2.7]
* sce7430: ribonuclease R [K12573; EC 3.1.13.1]
* pacI (sce9004): ribonuclease R [K12573; EC 3.1.13.1]
* deaD1 (sce0700): ATP-independent RNA helicase [K05592; EC 5.6.2.7]
* unnamed protein product (sce3615): Family membership [K05592; EC 5.6.2.7]
* deaD3 (sce5308): High confidence in function and specificity [K05592; EC 5.6.2.7]
* recQ (sce2885): ATP-dependent DNA helicase RecQ [K03654; EC 5.6.2.4]
* sce7932: transcription termination factor Rho [K03628]
* sce0377: hypothetical metallo-beta-lactamase family protein [K12574; EC 3.1.-.-]
* sce2612: hypothetical protein [K12574; EC 3.1.-.-]
* pfp (sce2257): Diphosphate-fructose-6-phosphate 1-phosphotransferase [K00850; EC 2.7.1.11]
* dnaK1 (sce0003): dnaK protein [K04043]
* sce2420: Hsp70 heat shock protein [K04043]
* sce7648: Hsp70 heat shock protein [K04043]
* dnaK2 (sce9025): chaperone protein dnaK [K04043]
* sce2781: GroEL like chaperone, HSP60 family [K04077; EC 5.6.1.7]
* sce5911: heat shock protein groEL [K04077; EC 5.6.1.7]
* ppk (sce0836): High confidence in function and specificity [K00937; EC 2.7.4.1]
* pcnB (sce1717): Poly(A) polymerase [K00970; EC 2.7.7.19]
* pcnA (sce5962): putative polynucleotide polymerase [K00970; EC 2.7.7.19]
